One subsystem of NceranaeBRL01 (maureencarey/paradigm), a genome-scale metabolic model of an organism or community that the file does not name: 18 reactions and 13 genes.
The model file names no subsystems; reactions are grouped by the subsystem or pathway that their identifiers have in BiGG, VMH, KEGG or MetaCyc, so a group may be only a fragment of its pathway.

reaction | equation | compartment | EC | gene rule | PMID
Alcohol dehydrogenase (ethanol, NADP) | Ethanol + NADP+ -> Acetaldehyde + H+ + NADPH | cytoplasm | 1.1.1.2, 1.1.1.71 | NCER_101329-t26_1-p1 | -
Glucose-1-phosphate adenylyltransferase | ATP + D-Glucose 1-phosphate + H+ -> ADPglucose + Diphosphate | cytoplasm | 2.7.7.27 | NCER_100660-t26_1-p1 | -
Glucose-6-phosphate isomerase | D-Glucose 6-phosphate -> D-Fructose 6-phosphate | cytoplasm | 5.3.1.9 | NCER_100921-t26_1-p1 | -
Phosphofructokinase | ATP + D-Fructose 6-phosphate -> ADP + D-Fructose 1,6-bisphosphate + H+ | cytoplasm | 2.7.1.11 | (NCER_102427-t26_1-p1 and NCER_102427-t26_1-p1) or NCER_102427-t26_1-p1 | -
Fructose-bisphosphate aldolase, flagellar | Beta-D-Fructose 1,6-bisphosphate -> Dihydroxyacetone phosphate + Glyceraldehyde 3-phosphate | cytoplasm | 4.1.2.13 | NCER_100242-t26_1-p1 | -
Triose-phosphate isomerase | Dihydroxyacetone phosphate -> Glyceraldehyde 3-phosphate | cytoplasm | 5.3.1.1 | NCER_100030-t26_1-p1 or NCER_101826-t26_1-p1 | -
Glyceraldehyde-3-phosphate dehydrogenase | Glyceraldehyde 3-phosphate + NAD+ + Phosphate -> 3-Phospho-D-glyceroyl phosphate + H+ + NADH | cytoplasm | 1.2.1.59, 1.2.1.12 | NCER_101501-t26_1-p1 | -
Diphosphoglyceromutase | 3-Phospho-D-glyceroyl phosphate -> 2 3 Disphospho D glycerate + H+ | cytoplasm | 5.4.2.4 | NCER_101226-t26_1-p1 | -
PGK | 3-Phospho-D-glyceroyl phosphate + ADP <-> 3-Phospho-D-glycerate + ATP | cytoplasm | 2.7.2.3 | - | -
Phosphoglycerate kinase | 3-Phospho-D-glycerate + ATP -> 3-Phospho-D-glyceroyl phosphate + ADP | cytoplasm | 2.7.2.3 | NCER_101826-t26_1-p1 | -
Phosphoglycerate mutase, flagellar | 3-Phospho-D-glycerate -> D-Glycerate 2-phosphate | cytoplasm | 5.4.2.1, 5.4.2.12, 5.4.2.11 | - | -
Enolase | D-Glycerate 2-phosphate -> H2O + Phosphoenolpyruvate | cytoplasm | 4.2.1.11 | NCER_101750-t26_1-p1 | -
Pyruvate kinase | ADP + H+ + Phosphoenolpyruvate -> ATP + Pyruvate | cytoplasm | 2.7.1.40 | NCER_100383-t26_1-p1 | -
Pyruvate dehydrogenase | CoA + NAD+ + Pyruvate -> Acetyl-CoA + CO2 + NADH | cytoplasm | 1.2.1.51, 1.2.4.1, 1.8.1.4, 2.3.1.12 | (NCER_100821-t26_1-p1 and NCER_101862-t26_1-p1) or NCER_101862-t26_1-p1 | -
Phosphoenolpyruvate synthase | ATP + H2O + Pyruvate -> AMP + 2 H+ + Phosphoenolpyruvate + Phosphate | cytoplasm | 2.7.9.2 | - | -
Phosphoglycerate mutase | D-Glycerate 2-phosphate -> 3-Phospho-D-glycerate | cytoplasm | 5.4.2.1, 5.4.2.12, 5.4.2.11 | NCER_101226-t26_1-p1 | -
Fructose-bisphosphate aldolase | Beta-D-Fructose 1,6-bisphosphate -> Dihydroxyacetone phosphate + Glyceraldehyde 3-phosphate | cytoplasm | 4.1.2.13 | NCER_100242-t26_1-p1 | -
Fructose-bisphosphate aldolase, mitochondria | Beta-D-Fructose 1,6-bisphosphate -> Dihydroxyacetone phosphate + Glyceraldehyde 3-phosphate | cytoplasm | 4.1.2.13 | NCER_100242-t26_1-p1 | -

Genes: NCER_102427-t26_1-p1, NCER_100383-t26_1-p1, NCER_100030-t26_1-p1, NCER_101826-t26_1-p1, NCER_101750-t26_1-p1, NCER_101501-t26_1-p1, NCER_101226-t26_1-p1, NCER_101329-t26_1-p1, NCER_100660-t26_1-p1, NCER_100921-t26_1-p1, NCER_100821-t26_1-p1, NCER_101862-t26_1-p1, NCER_100242-t26_1-p1

Subsystem: Glycolysis / Gluconeogenesis